SRR9220158.asm1 (Gibbons-Lab/2021_microbiome_course_data): One carbon pool by folate
Organism: an organism or community that the file does not name
3 reactions and 5 genes.
The model file names no subsystems; reactions are grouped by the subsystem or pathway that their identifiers have in BiGG, VMH, KEGG or MetaCyc, so a group may be only a fragment of its pathway.

reaction | equation | compartment | EC | gene rule | PMID
DHFR2i: Dihydrofolate reductase (NAD+) | 7,8-Dihydrofolate + H+ + NADH => NAD+ + 5,6,7,8-Tetrahydrofolate | cytosol | 1.5.1.3 | k141_114_174 or k141_78_149 | -
GCCb: Glycine cleavage complex | S Aminomethyldihydrolipoylprotein CH6NS2X + 5,6,7,8-Tetrahydrofolate => Dihydrolipolprotein H2S2X + 5,10-Methylenetetrahydrofolate + Ammonium | cytosol | 2.1.2.10 | k141_114_81 or (k141_114_81 and k141_114_82) | -
FGFT_1 | N1-(5-Phospho-D-ribosyl)glycinamide + H2O + 5,10-Methenyltetrahydrofolate => N2-Formyl-N1-(5-phospho-D-ribosyl)glycinamide + 2 H+ + 5,6,7,8-Tetrahydrofolate | cytosol | - | k141_161_8 | -

Genes: k141_114_174, k141_78_149, k141_161_8, k141_114_81, k141_114_82